tarmod2 (hongzhonglu/AlphaGEM): Butanoate metabolism
Organism: Saccharomyces cerevisiae S288C
5 reactions and 14 genes.

1. (R,R)-butanediol dehydrogenase (r_0003), EC 1.1.1.4
   (R,R)-2,3-butanediol + NAD <-> (R)-acetoin + H+ + NADH  (cytosol)
   Genes: A0A1D8PSZ0 or A0A1D8PS45 or Q5A1B1 or A0A1D8PSF7 or A0A1D8PSE7 or A0A1D8PH67 or A0A1D8PQE3 or A0A1D8PDC5 or A0A1D8PS45 or Q5ANC5 or A0A1D8PIM0 or A0A1D8PSF7 or A0A1D8PNH7

2. acetaldehyde condensation (r_0095), EC 4.1.1.-, 4.1.1.1, 4.1.1.43, 4.1.1.74
   2 acetaldehyde -> (R)-acetoin  (cytosol)
   Genes: A0A1D8PLD6 or Q59MU3 or P83779
   Evidence: PMID 12902239

3. (R)-Acetoin:NAD+ oxidoreductase (r_4153), EC 1.1.1.303
   H+ + NADH + diacetyl -> (R)-acetoin + NAD  (cytosol)
   Genes: A0A1D8PSF7 or A0A1D8PH67 or A0A1D8PNH7
   Note: added after new annotation (PR #142) | rxnDirection curated (PR #227)

4. Probable diacetyl reductase [(R)-acetoin forming] 2 (EC 1.1.1.303) (r_4154)
   NAD [nucleus] + (R)-acetoin [nucleus] <-> H+ [cytosol] + diacetyl [nucleus] + NADH [nucleus]
   Genes: A0A1D8PSF7 or A0A1D8PH67 or A0A1D8PNH7
   Note: added after new annotation (PR #142)

5. Acetoacetate:CoA ligase (AMP-forming) (r_4396), EC 6.2.1.16
   ATP + CoA + acetoacetate -> acetoacetyl-CoA + AMP + diphosphate  (cytosol)
   Note: added after the Biolog update (PR #149); rhea:16117;acetoacetate_C Source